One subsystem of Psychrobacter_sp_S10_bc08_testmultiplegenomes (TheMEMOLab/SalmonMicrobialGenomeAtlas_SMGA), a genome-scale metabolic model of an organism or community that the file does not name: 4 reactions and 3 genes.
The model file names no subsystems; reactions are grouped by the subsystem or pathway that their identifiers have in BiGG, VMH, KEGG or MetaCyc, so a group may be only a fragment of its pathway.

reaction | equation | compartment | EC | gene rule | PMID
GTP 7 8 8 9 dihydrolase | H2O + GTP -> H+ + Formate + 2-Amino-4-hydroxy-6-(erythro-1,2,3-trihydroxypropyl)dihydropteridine triphosphate | cytosol | 3.5.4.16 | Psychrobacter_sp._S10_bc08__testmultiplegenomes.RAST.CDS.2180 | -
1 4 dihydroxy 2 naphthoate octaprenyltransferase | 1,4-Dihydroxy-2-naphthoate + All-trans-Octaprenyl diphosphate -> Diphosphate + CO2 + 2-Demethylmenaquinol 8 | cytosol | 2.5.1.74 | unknown gene | -
5 demethylubiquinone 8 methyltransferase | S-Adenosyl-L-methionine + 2-Octaprenyl-3-methyl-5-hydroxy-6-methoxy-1,4-benzoquinol <-> H+ + S-Adenosyl-L-homocysteine + Ubiquinol-8 | cytosol | 2.1.1.64 | Psychrobacter_sp._S10_bc08__testmultiplegenomes.RAST.CDS.658 | -
2 OCTAPRENYL METHOXY BENZOQ METH RXNc | S-Adenosyl-L-methionine + 2-Octaprenyl-6-methoxy-1,4-benzoquinol <-> H+ + S-Adenosyl-L-homocysteine + 2-Octaprenyl-3-methyl-6-methoxy- 1,4-benzoquinol | cytosol | 2.1.1.201 | Psychrobacter_sp._S10_bc08__testmultiplegenomes.RAST.CDS.1738 | -

Subsystem: superpathway of chorismate metabolism